One subsystem of KBase model GCF_000832305.1, a genome-scale metabolic model of Cupriavidus basilensis: 8 reactions and 7 genes.
The model file names no subsystems; reactions are grouped by the subsystem or pathway that their identifiers have in BiGG, VMH, KEGG or MetaCyc, so a group may be only a fragment of its pathway.

reaction | equation | compartment | EC | gene rule | PMID
3-Hydroxy-L-kynurenine hydrolase | H2O + 3-Hydroxy-L-kynurenine => L-Alanine + H+ + 3-Hydroxyanthranilate | cytosol | 3.7.1.3 | RR42_RS15385 | -
3-Hydroxyanthranilate:oxygen 3,4-oxidoreductase (decyclizing) | O2 + 3-Hydroxyanthranilate => H+ + 2-Amino-3-carboxymuconate semialdehyde | cytosol | 1.13.11.6 | RR42_RS05080 | -
rxn02989 | 2-Amino-3-carboxymuconate semialdehyde => H2O + Quinolinate | cytosol | - | RR42_RS05080 | -
L-Tryptophan decarboxy-lyase | L-Tryptophan + H+ => CO2 + Tryptamine | cytosol | 4.1.1.105, 4.1.1.28 | RR42_RS26695 | -
3-(indol-3-yl)pyruvate carboxy-lyase [(2-indol-3-yl)acetaldehyde-forming] | H+ + Indolepyruvate => CO2 + Indoleacetaldehyde | cytosol | 4.1.1.43, 4.1.1.74 | RR42_RS26695 | -
Indole-3-acetamide amidohydrolase | H2O + Indole-3-acetamide => NH3 + Indoleacetate | cytosol | 3.5.1.4 | RR42_RS26020 | -
L-tryptophan:oxygen 2,3-oxidoreductase (decyclizing) | O2 + L-Tryptophan => N-Formylkynurenine | cytosol | 1.13.11.11, 1.13.11.52 | RR42_RS15390 | -
N-Formyl-L-kynurenine amidohydrolase | H2O + N-Formylkynurenine <=> Formate + H+ + L-Kynurenine | cytosol | 3.5.1.9 | RR42_RS15380 and RR42_RS33590 | -

Subsystem: Tryptophan metabolism